Folate biosynthesis in an organism or community that the file does not name
Subsystem of SRR9219923.asm1 (Gibbons-Lab/2021_microbiome_course_data), a genome-scale metabolic model of an organism or community that the file does not name. It holds 3 reactions and 2 genes.
The model file names no subsystems; reactions are grouped by the subsystem or pathway that their identifiers have in BiGG, VMH, KEGG or MetaCyc, so a group may be only a fragment of its pathway.

1. DACL
   4-aminobenzoate-glutamate + H2O + H+ ⇌ 4-Aminobenzoate + D-Glutamate  (cytosol)

2. Dihydropteroate synthase (DHPS)
   2 Amino 4 hydroxy 6 hydroxymethyl 7 8 dihydropteridine + 4-Aminobenzoate → Dihydropteroate + H2O  (cytosol)
   Genes: k141_141_9

3. Dihydroneopterin aldolase (DHNPA_1)
   Dihydroneopterin → 2 Amino 4 hydroxy 6 hydroxymethyl 7 8 dihydropteridine + Glycolaldehyde  (cytosol)
   Genes: k141_141_8

Genes: k141_141_8, k141_141_9